A KEGG organism pathway
Organism: Glutamicibacter ectropisis (Prokaryotes > Bacteria > Actinomycetota > Glutamicibacter)
The steps and any description are KEGG's general ones. This genome's genes are matched to them by orthology.
Only part of this genome's gene assignments is listed here.

## Reaction sequence 1 (genes listed for only part of it)
1) Pyruvate => (S)-2-Acetolactate. (S)-2-Acetolactate + CO2 <=> 2 Pyruvate (R00226, EC 2.2.1.6). Catalysed by acetolactate synthase I/II/III large subunit: QMQ05_06760; acetolactate synthase I/III small subunit: ilvN (QMQ05_06765).
2) (S)-2-Acetolactate <=> 3-Hydroxy-3-methyl-2-oxobutanoic acid (R05071, EC 1.1.1.86). Catalysed by ketol-acid reductoisomerase: ilvC (QMQ05_06770).
3) 3-Hydroxy-3-methyl-2-oxobutanoic acid => (R)-2,3-Dihydroxy-3-methylbutanoate. (R)-2,3-Dihydroxy-3-methylbutanoate + NADP+ <=> 3-Hydroxy-3-methyl-2-oxobutanoic acid + NADPH + H+ (R04440, EC 1.1.1.86). Catalysed by ketol-acid reductoisomerase: ilvC.
Alternative to steps 2-3: (S)-2-Acetolactate => (R)-2,3-Dihydroxy-3-methylbutanoate. (R)-2,3-Dihydroxy-3-methylbutanoate + NADP+ <=> (S)-2-Acetolactate + NADPH + H+ (R04439, EC 1.1.1.86). Catalysed by ketol-acid reductoisomerase: ilvC.
4) (R)-2,3-Dihydroxy-3-methylbutanoate => 3-Methyl-2-oxobutanoic acid. (R)-2,3-Dihydroxy-3-methylbutanoate <=> 3-Methyl-2-oxobutanoic acid + H2O (R04441, EC 4.2.1.9). Catalysed by dihydroxy-acid dehydratase: ilvD (QMQ05_06490), ilvD (QMQ05_06755).
5) 3-Methyl-2-oxobutanoic acid <=> L-Valine. Reaction R01214.
6) New starting compound: 2-Oxobutanoate => (S)-2-Aceto-2-hydroxybutanoate. Pyruvate + 2-Oxobutanoate <=> (S)-2-Aceto-2-hydroxybutanoate + CO2 (R08648, EC 2.2.1.6). Catalysed by acetolactate synthase I/II/III large subunit: QMQ05_06760; acetolactate synthase I/III small subunit: ilvN.
7) (S)-2-Aceto-2-hydroxybutanoate <=> (R)-3-Hydroxy-3-methyl-2-oxopentanoate (R05069, EC 1.1.1.86). Catalysed by ketol-acid reductoisomerase: ilvC.
8) (R)-3-Hydroxy-3-methyl-2-oxopentanoate => (R)-2,3-Dihydroxy-3-methylpentanoate. (R)-2,3-Dihydroxy-3-methylpentanoate + NADP+ <=> (R)-3-Hydroxy-3-methyl-2-oxopentanoate + NADPH + H+ (R05068, EC 1.1.1.86). Catalysed by ketol-acid reductoisomerase: ilvC.
9) (R)-2,3-Dihydroxy-3-methylpentanoate => (S)-3-Methyl-2-oxopentanoic acid. (R)-2,3-Dihydroxy-3-methylpentanoate <=> (S)-3-Methyl-2-oxopentanoic acid + H2O (R05070, EC 4.2.1.9). Catalysed by dihydroxy-acid dehydratase: ilvD.
10) (S)-3-Methyl-2-oxopentanoic acid <=> L-Isoleucine. Reaction R02199.

## Reaction sequence 2 (genes listed for only part of it)
1) L-Aspartate => 4-Phospho-L-aspartate. ATP + L-Aspartate <=> ADP + 4-Phospho-L-aspartate (R00480, EC 2.7.2.4). Catalysed by aspartate kinase: QMQ05_01865.
2) 4-Phospho-L-aspartate => L-Aspartate 4-semialdehyde. L-Aspartate 4-semialdehyde + Orthophosphate + NADP+ <=> 4-Phospho-L-aspartate + NADPH + H+ (R02291, EC 1.2.1.11). Catalysed by aspartate-semialdehyde dehydrogenase: asd (QMQ05_11815).
3) L-Aspartate 4-semialdehyde => (2S,4S)-4-Hydroxy-2,3,4,5-tetrahydrodipicolinate. Reaction R10147.
4) (2S,4S)-4-Hydroxy-2,3,4,5-tetrahydrodipicolinate => 2,3,4,5-Tetrahydrodipicolinate. 2,3,4,5-Tetrahydrodipicolinate + NAD+ + H2O <=> (2S,4S)-4-Hydroxy-2,3,4,5-tetrahydrodipicolinate + NADH + H+ (R04198, EC 1.17.1.8). Catalysed by 4-hydroxy-tetrahydrodipicolinate reductase: dapB (QMQ05_04975). Alternatively: 2,3,4,5-Tetrahydrodipicolinate + NADP+ + H2O <=> (2S,4S)-4-Hydroxy-2,3,4,5-tetrahydrodipicolinate + NADPH + H+ (R04199, EC 1.17.1.8). Catalysed by 4-hydroxy-tetrahydrodipicolinate reductase: dapB.
5) 2,3,4,5-Tetrahydrodipicolinate => N-Succinyl-2-L-amino-6-oxoheptanedioate. Succinyl-CoA + 2,3,4,5-Tetrahydrodipicolinate + H2O <=> CoA + N-Succinyl-2-L-amino-6-oxoheptanedioate (R04365, EC 2.3.1.117). Catalysed by 2,3,4,5-tetrahydropyridine-2,6-dicarboxylate N-succinyltransferase: dapD (QMQ05_10725).
6) N-Succinyl-2-L-amino-6-oxoheptanedioate => N-Succinyl-LL-2,6-diaminoheptanedioate. Reaction R04475.
7) N-Succinyl-LL-2,6-diaminoheptanedioate => LL-2,6-Diaminoheptanedioate. N-Succinyl-LL-2,6-diaminoheptanedioate + H2O <=> Succinate + LL-2,6-Diaminoheptanedioate (R02734, EC 3.5.1.18). Catalysed by succinyl-diaminopimelate desuccinylase: dapE (QMQ05_10720).
8) LL-2,6-Diaminoheptanedioate <=> meso-2,6-Diaminoheptanedioate (R02735, EC 5.1.1.7). Catalysed by diaminopimelate epimerase: dapF (QMQ05_05090).
9) meso-2,6-Diaminoheptanedioate => L-Lysine. meso-2,6-Diaminoheptanedioate <=> L-Lysine + CO2 (R00451, EC 4.1.1.20). Catalysed by diaminopimelate decarboxylase: lysA (QMQ05_06070).

## Reaction sequence 3 (genes listed for only part of it)
1) Phosphoenolpyruvate + D-Erythrose 4-phosphate => 2-Dehydro-3-deoxy-D-arabino-heptonate 7-phosphate. Reaction R01826.
2) 2-Dehydro-3-deoxy-D-arabino-heptonate 7-phosphate => 3-Dehydroquinate. 2-Dehydro-3-deoxy-D-arabino-heptonate 7-phosphate <=> 3-Dehydroquinate + Orthophosphate (R03083, EC 4.2.3.4). Catalysed by 3-dehydroquinate synthase: aroB (QMQ05_08450).
3) 3-Dehydroquinate => 3-Dehydroshikimate. 3-Dehydroquinate <=> 3-Dehydroshikimate + H2O (R03084, EC 4.2.1.10). Catalysed by 3-dehydroquinate dehydratase II: aroQ (QMQ05_12350).
4) 3-Dehydroshikimate => Shikimate. Reaction R02413.
5) Shikimate => Shikimate 3-phosphate. ATP + Shikimate <=> ADP + Shikimate 3-phosphate (R02412, EC 2.7.1.71). Catalysed by shikimate kinase: QMQ05_08455.
6) Shikimate 3-phosphate => 5-O-(1-Carboxyvinyl)-3-phosphoshikimate. Phosphoenolpyruvate + Shikimate 3-phosphate <=> Orthophosphate + 5-O-(1-Carboxyvinyl)-3-phosphoshikimate (R03460, EC 2.5.1.19). Catalysed by 3-phosphoshikimate 1-carboxyvinyltransferase: aroA (QMQ05_05935).
7) 5-O-(1-Carboxyvinyl)-3-phosphoshikimate => Chorismate. 5-O-(1-Carboxyvinyl)-3-phosphoshikimate <=> Chorismate + Orthophosphate (R01714, EC 4.2.3.5). Catalysed by chorismate synthase: aroC (QMQ05_08460).

## Reaction sequence 4 (genes listed for only part of it)
1) 5-Phospho-alpha-D-ribose 1-diphosphate => 1-(5-Phospho-D-ribosyl)-ATP. 1-(5-Phospho-D-ribosyl)-ATP + Diphosphate <=> ATP + 5-Phospho-alpha-D-ribose 1-diphosphate (R01071, EC 2.4.2.17). Catalysed by ATP phosphoribosyltransferase: hisG (QMQ05_09650).
2) 1-(5-Phospho-D-ribosyl)-ATP => Phosphoribosyl-AMP. 1-(5-Phospho-D-ribosyl)-ATP + H2O <=> Phosphoribosyl-AMP + Diphosphate (R04035, EC 3.6.1.31). Catalysed by phosphoribosyl-ATP pyrophosphohydrolase: QMQ05_09655.
3) Phosphoribosyl-AMP => 5-(5-Phospho-D-ribosylaminoformimino)-1-(5-phosphoribosyl)-imidazole-4-carboxamide. Phosphoribosyl-AMP + H2O <=> 5-(5-Phospho-D-ribosylaminoformimino)-1-(5-phosphoribosyl)-imidazole-4-carboxamide (R04037, EC 3.5.4.19). Catalysed by phosphoribosyl-AMP cyclohydrolase: hisI (QMQ05_09625).
4) 5-(5-Phospho-D-ribosylaminoformimino)-1-(5-phosphoribosyl)-imidazole-4-carboxamide => N-(5'-Phospho-D-1'-ribulosylformimino)-5-amino-1-(5''-phospho-D-ribosyl)-4-imidazolecarboxamide. Reaction R04640.
5) N-(5'-Phospho-D-1'-ribulosylformimino)-5-amino-1-(5''-phospho-D-ribosyl)-4-imidazolecarboxamide => D-erythro-1-(Imidazol-4-yl)glycerol 3-phosphate. N-(5'-Phospho-D-1'-ribulosylformimino)-5-amino-1-(5''-phospho-D-ribosyl)-4-imidazolecarboxamide + L-Glutamine <=> D-erythro-1-(Imidazol-4-yl)glycerol 3-phosphate + 1-(5'-Phosphoribosyl)-5-amino-4-imidazolecarboxamide + L-Glutamate (R04558, EC 4.3.2.10). Catalysed by imidazole glycerol-phosphate synthase subunit HisF: hisF (QMQ05_09645); imidazole glycerol-phosphate synthase subunit HisH: hisH (QMQ05_05130).
6) D-erythro-1-(Imidazol-4-yl)glycerol 3-phosphate => 3-(Imidazol-4-yl)-2-oxopropyl phosphate. D-erythro-1-(Imidazol-4-yl)glycerol 3-phosphate <=> 3-(Imidazol-4-yl)-2-oxopropyl phosphate + H2O (R03457, EC 4.2.1.19). Catalysed by imidazoleglycerol-phosphate dehydratase: hisB (QMQ05_05125).
7) 3-(Imidazol-4-yl)-2-oxopropyl phosphate => L-Histidinol phosphate. Reaction R03243.
8) L-Histidinol phosphate => L-Histidinol. Reaction R03013.
9) L-Histidinol => L-Histidinal. L-Histidinol + NAD+ <=> L-Histidinal + NADH + H+ (R03012, EC 1.1.1.23). Catalysed by histidinol dehydrogenase: hisD (QMQ05_10105).
10) L-Histidinal => L-Histidine. L-Histidinal + H2O + NAD+ <=> L-Histidine + NADH + H+ (R01163, EC 1.1.1.23). Catalysed by histidinol dehydrogenase: hisD.

## Reaction sequence 5 (genes listed for only part of it)
1) D-Fructose 6-phosphate + D-Glyceraldehyde 3-phosphate <=> D-Erythrose 4-phosphate + D-Xylulose 5-phosphate (R01067, EC 2.2.1.1). Catalysed by transketolase: tkt (QMQ05_09335).
2) D-Erythrose 4-phosphate + D-Fructose 6-phosphate <=> Sedoheptulose 7-phosphate + D-Glyceraldehyde 3-phosphate. Sedoheptulose 7-phosphate + D-Glyceraldehyde 3-phosphate <=> D-Erythrose 4-phosphate + D-Fructose 6-phosphate (R08575, EC 2.2.1.2). Catalysed by transaldolase: tal (QMQ05_09340).
3) Sedoheptulose 7-phosphate + D-Glyceraldehyde 3-phosphate <=> D-Ribose 5-phosphate + D-Xylulose 5-phosphate (R01641, EC 2.2.1.1). Catalysed by transketolase: tkt.
4) D-Xylulose 5-phosphate <=> D-Ribulose 5-phosphate. D-Ribulose 5-phosphate <=> D-Xylulose 5-phosphate (R01529, EC 5.1.3.1). Catalysed by ribulose-phosphate 3-epimerase: rpe (QMQ05_09685).
5) D-Ribulose 5-phosphate <=> D-Ribose 5-phosphate. Reaction R01056.

## Reaction sequence 6
1) 3-Phospho-D-glycerate <=> 3-Phosphonooxypyruvate. 3-Phospho-D-glycerate + NAD+ <=> 3-Phosphonooxypyruvate + NADH + H+ (R01513, EC 1.1.1.95). Catalysed by D-3-phosphoglycerate dehydrogenase / 2-oxoglutarate reductase: serA (QMQ05_06905).
2) 3-Phosphonooxypyruvate <=> O-Phospho-L-serine. O-Phospho-L-serine + 2-Oxoglutarate <=> 3-Phosphonooxypyruvate + L-Glutamate (R04173, EC 2.6.1.52). Catalysed by phosphoserine aminotransferase: serC (QMQ05_02840).
3) O-Phospho-L-serine => L-Serine. O-Phospho-L-serine + H2O <=> L-Serine + Orthophosphate (R00582, EC 3.1.3.3). Catalysed by phosphoserine phosphatase: serB (QMQ05_07790).

## Reaction sequence 7
1) Oxaloacetate + Acetyl-CoA => Citrate. Citrate + CoA <=> Acetyl-CoA + H2O + Oxaloacetate (R00351, EC 2.3.3.1, 2.3.3.5). Catalysed by citrate synthase: QMQ05_10735; 2-methylcitrate synthase: QMQ05_05395.
2) Citrate => Isocitrate. Citrate <=> cis-Aconitate + H2O (R01325, EC 4.2.1.3). Catalysed by aconitate hydratase A / 2-methylisocitrate dehydratase: acnA (QMQ05_09880). Then: Isocitrate <=> cis-Aconitate + H2O (R01900, EC 4.2.1.3). Catalysed by aconitate hydratase A / 2-methylisocitrate dehydratase: acnA. Alternatively: Citrate <=> Isocitrate (R01324, EC 4.2.1.3). Catalysed by aconitate hydratase A / 2-methylisocitrate dehydratase: acnA.
3) Isocitrate => 2-Oxoglutarate. Isocitrate + NADP+ <=> Oxalosuccinate + NADPH + H+ (R01899, EC 1.1.1.42). Catalysed by isocitrate dehydrogenase: QMQ05_03200. Then: Oxalosuccinate <=> 2-Oxoglutarate + CO2 (R00268, EC 1.1.1.42). Catalysed by isocitrate dehydrogenase: QMQ05_03200. Alternatively: Isocitrate + NADP+ <=> 2-Oxoglutarate + CO2 + NADPH + H+ (R00267, EC 1.1.1.42). Catalysed by isocitrate dehydrogenase: QMQ05_03200.

## Reaction sequence 8
1) Carbamoyl phosphate + L-Ornithine => L-Citrulline. Carbamoyl phosphate + L-Ornithine <=> Orthophosphate + L-Citrulline (R01398, EC 2.1.3.3). Catalysed by ornithine carbamoyltransferase: argF (QMQ05_05275).
2) L-Citrulline + L-Aspartate => N-(L-Arginino)succinate. ATP + L-Citrulline + L-Aspartate <=> AMP + Diphosphate + N-(L-Arginino)succinate (R01954, EC 6.3.4.5). Catalysed by argininosuccinate synthase: argG (QMQ05_09830).
3) N-(L-Arginino)succinate => L-Arginine + Fumarate. N-(L-Arginino)succinate <=> Fumarate + L-Arginine (R01086, EC 4.3.2.1). Catalysed by argininosuccinate lyase: argH (QMQ05_05295).

## Reaction sequence 9
1) L-Serine => O-Acetyl-L-serine. L-Serine + Acetyl-CoA <=> O-Acetyl-L-serine + CoA (R00586, EC 2.3.1.30). Catalysed by serine O-acetyltransferase: cysE (QMQ05_07635).
2) O-Acetyl-L-serine + Hydrogen sulfide => L-Cysteine. O-Acetyl-L-serine + Hydrogen sulfide <=> L-Cysteine + Acetate (R00897, EC 2.5.1.47). Catalysed by cysteine synthase: QMQ05_08770.

## Reaction sequence 10 (genes listed for only part of it)
1) L-Glutamate => L-Glutamyl 5-phosphate. ATP + L-Glutamate <=> ADP + L-Glutamyl 5-phosphate (R00239, EC 2.7.2.11). Catalysed by glutamate 5-kinase: proB (QMQ05_08945).
2) L-Glutamyl 5-phosphate => L-Glutamate 5-semialdehyde. Reaction R03313.
3) L-Glutamate 5-semialdehyde => (S)-1-Pyrroline-5-carboxylate. L-Glutamate 5-semialdehyde <=> (S)-1-Pyrroline-5-carboxylate + H2O (R03314). Non-enzymatic.
4) (S)-1-Pyrroline-5-carboxylate => L-Proline. L-Proline + NADP+ <=> (S)-1-Pyrroline-5-carboxylate + NADPH + H+ (R01251, EC 1.5.1.2). Catalysed by pyrroline-5-carboxylate reductase: proC (QMQ05_12245).

## Reaction sequence 11 (genes listed for only part of it)
1) L-Aspartate => 4-Phospho-L-aspartate. Reaction R00480 (QMQ05_01865), as in step 1 of reaction sequence 2.
2) 4-Phospho-L-aspartate => L-Aspartate 4-semialdehyde. Reaction R02291 (asd), as in step 2 of reaction sequence 2.
3) L-Aspartate 4-semialdehyde => L-Homoserine. Reaction R01773 or R01775.
4) L-Homoserine => O-Phospho-L-homoserine. ATP + L-Homoserine <=> ADP + O-Phospho-L-homoserine (R01771, EC 2.7.1.39). Catalysed by homoserine kinase: thrB (QMQ05_06085).
5) O-Phospho-L-homoserine => L-Threonine. O-Phospho-L-homoserine + H2O <=> L-Threonine + Orthophosphate (R01466, EC 4.2.3.1). Catalysed by threonine synthase: thrC (QMQ05_06080).

## Reaction sequence 12 (genes listed for only part of it)
1) L-Glutamate => N-Acetyl-L-glutamate. Reaction R00259.
2) N-Acetyl-L-glutamate => N-Acetyl-L-glutamate 5-phosphate. Reaction R02649.
3) N-Acetyl-L-glutamate 5-phosphate => N-Acetyl-L-glutamate 5-semialdehyde. N-Acetyl-L-glutamate 5-semialdehyde + Orthophosphate + NADP+ <=> N-Acetyl-L-glutamate 5-phosphate + NADPH + H+ (R03443, EC 1.2.1.38). Catalysed by N-acetyl-gamma-glutamyl-phosphate reductase: argC (QMQ05_05255).
4) N-Acetyl-L-glutamate 5-semialdehyde => N-Acetylornithine. Reaction R02283.
5) N-Acetylornithine + Carbamoyl phosphate => N-Acetyl-L-citrulline. Reaction R07245.
6) N-Acetyl-L-citrulline => L-Citrulline. N-Acetyl-L-citrulline + H2O <=> Acetate + L-Citrulline (R09107, EC 3.5.1.16). Catalysed by acetylornithine deacetylase: argE (QMQ05_07555).
7) L-Citrulline + L-Aspartate => N-(L-Arginino)succinate. Reaction R01954 (argG), as in step 2 of reaction sequence 8.
8) N-(L-Arginino)succinate => L-Arginine + Fumarate. Reaction R01086 (argH), as in step 3 of reaction sequence 8.

## Reaction sequence 13 (genes listed for only part of it)
1) D-Ribulose 5-phosphate + Formaldehyde <=> D-arabino-Hex-3-ulose 6-phosphate. Reaction R05338.
2) D-arabino-Hex-3-ulose 6-phosphate <=> D-Fructose 6-phosphate. Reaction R05339.
3) D-Fructose 6-phosphate <=> D-Fructose 1,6-bisphosphate. ATP + D-Fructose 6-phosphate <=> ADP + D-Fructose 1,6-bisphosphate (R00756, EC 2.7.1.11). Catalysed by ATP-dependent phosphofructokinase / diphosphate-dependent phosphofructokinase: QMQ05_11755.
4) D-Fructose 1,6-bisphosphate <=> D-Glyceraldehyde 3-phosphate. D-Fructose 1,6-bisphosphate <=> Glycerone phosphate + D-Glyceraldehyde 3-phosphate (R01068, EC 4.1.2.13). Catalysed by fructose-bisphosphate aldolase, class II: fbaA (QMQ05_01085).

## Further reactions
O-Succinyl-L-homoserine => L-Cystathionine. O-Succinyl-L-homoserine + L-Cysteine <=> L-Cystathionine + Succinate (R03260, EC 2.5.1.48). Catalysed by cystathionine gamma-synthase: QMQ05_02605, QMQ05_11890.
Glycerone phosphate <=> D-Glyceraldehyde 3-phosphate. D-Glyceraldehyde 3-phosphate <=> Glycerone phosphate (R01015, EC 5.3.1.1). Catalysed by triosephosphate isomerase (TIM): tpiA (QMQ05_09375).
2-Phospho-D-glycerate <=> Phosphoenolpyruvate. 2-Phospho-D-glycerate <=> Phosphoenolpyruvate + H2O (R00658, EC 4.2.1.11). Catalysed by enolase 1/2/3: eno (QMQ05_03550).
Phosphoenolpyruvate => Pyruvate. ATP + Pyruvate <=> ADP + Phosphoenolpyruvate (R00200, EC 2.7.1.40). Catalysed by pyruvate kinase: pyk (QMQ05_09575).
L-Threonine => 2-Oxobutanoate. L-Threonine <=> 2-Oxobutanoate + Ammonia (R00996, EC 4.3.1.19). Catalysed by threonine dehydratase: ilvA (QMQ05_03600).
L-Methionine => S-Adenosyl-L-methionine. Orthophosphate + Diphosphate + S-Adenosyl-L-methionine <=> ATP + L-Methionine + H2O (R00177, EC 2.5.1.6). Catalysed by S-adenosylmethionine synthetase: metK (QMQ05_08370).
1-(2-Carboxyphenylamino)-1-deoxy-D-ribulose 5-phosphate => Indoleglycerol phosphate. 1-(2-Carboxyphenylamino)-1-deoxy-D-ribulose 5-phosphate <=> Indoleglycerol phosphate + CO2 + H2O (R03508, EC 4.1.1.48). Catalysed by indole-3-glycerol phosphate synthase: trpC (QMQ05_09605).
Indoleglycerol phosphate => L-Tryptophan. L-Serine + Indoleglycerol phosphate <=> L-Tryptophan + D-Glyceraldehyde 3-phosphate + H2O (R02722, EC 4.2.1.20). Catalysed by tryptophan synthase alpha chain: trpA (QMQ05_09595).
N-Acetylornithine => L-Ornithine. N-Acetylornithine + H2O <=> Acetate + L-Ornithine (R00669, EC 3.5.1.16). Catalysed by acetylornithine deacetylase: argE.
(R)-2-Methylmalate => 2-Methylmaleate. (R)-2-Methylmalate <=> 2-Methylmaleate + H2O (R03896, EC 4.2.1.35). Catalysed by 3-isopropylmalate/(R)-2-methylmalate dehydratase large subunit: leuC (QMQ05_07085); 3-isopropylmalate/(R)-2-methylmalate dehydratase small subunit: leuD (QMQ05_07090).
2-Methylmaleate => D-erythro-3-Methylmalate. 2-Methylmaleate + H2O <=> D-erythro-3-Methylmalate (R03898, EC 4.2.1.35). Catalysed by 3-isopropylmalate/(R)-2-methylmalate dehydratase large subunit: leuC; 3-isopropylmalate/(R)-2-methylmalate dehydratase small subunit: leuD.
Pyruvate => Oxaloacetate. ATP + Pyruvate + HCO3- <=> ADP + Orthophosphate + Oxaloacetate (R00344, EC 6.4.1.1). Catalysed by pyruvate carboxylase: QMQ05_05530.
3-Methyl-2-oxobutanoic acid => alpha-Isopropylmalate. alpha-Isopropylmalate + CoA <=> Acetyl-CoA + 3-Methyl-2-oxobutanoic acid + H2O (R01213, EC 2.3.3.13). Catalysed by 2-isopropylmalate synthase: leuA (QMQ05_08230).
alpha-Isopropylmalate => (2R,3S)-3-Isopropylmalate. (2R,3S)-3-Isopropylmalate <=> alpha-Isopropylmalate (R10170, EC 4.2.1.33). Catalysed by 3-isopropylmalate/(R)-2-methylmalate dehydratase large subunit: leuC; 3-isopropylmalate/(R)-2-methylmalate dehydratase small subunit: leuD.
L-Glutamate => L-Glutamine. ATP + L-Glutamate + Ammonia <=> ADP + Orthophosphate + L-Glutamine (R00253, EC 6.3.1.2). Catalysed by glutamine synthetase: glnA (QMQ05_10060), glnA (QMQ05_10080).
L-Glutamine => L-Glutamate. 2 L-Glutamate + NADP+ <=> L-Glutamine + 2-Oxoglutarate + NADPH + H+ (R00114, EC 1.4.1.13). Catalysed by glutamate synthase (NADPH) large chain: gltB (QMQ05_09585).
Glycine <=> L-Serine. 5,10-Methylenetetrahydrofolate + Glycine + H2O <=> Tetrahydrofolate + L-Serine (R00945, EC 2.1.2.1). Catalysed by glycine hydroxymethyltransferase: glyA (QMQ05_12960), glyA (QMQ05_15575).
L-Serine => Pyruvate. L-Serine <=> Pyruvate + Ammonia (R00220, EC 4.3.1.17, 4.3.1.19). Catalysed by L-serine dehydratase: QMQ05_12955; threonine dehydratase: ilvA.
2-Oxoglutarate <=> L-Glutamate. L-Alanine + 2-Oxoglutarate <=> Pyruvate + L-Glutamate (R00258, EC 2.6.1.2). Catalysed by alanine-synthesizing transaminase: QMQ05_11165.
(S)-1-Pyrroline-5-carboxylate => L-Proline. L-Proline + NAD+ <=> (S)-1-Pyrroline-5-carboxylate + NADH + H+ (R01248, EC 1.5.1.2). Catalysed by pyrroline-5-carboxylate reductase: proC.
O-Phospho-L-serine => L-Cysteine. O-Phospho-L-serine + Hydrogen sulfide <=> L-Cysteine + Orthophosphate (R07274, EC 2.5.1.47). Catalysed by cysteine synthase: QMQ05_08770.
L-Histidinol => L-Histidine. L-Histidinol + 2 NAD+ + H2O <=> L-Histidine + 2 NADH + 2 H+ (R01158, EC 1.1.1.23). Catalysed by histidinol dehydrogenase: hisD.

This pathway is Biosynthesis of amino acids - Glutamicibacter ectropisis.
KEGG pathway gey01230
Class: Pathway map

## Modules complete in this genome
Valine/isoleucine biosynthesis, pyruvate => valine / 2-oxobutanoate => isoleucine (M00019)
Serine biosynthesis, glycerate-3P => serine (M00020)
Cysteine biosynthesis, serine => cysteine (M00021)
Shikimate pathway, phosphoenolpyruvate + erythrose-4P => chorismate (M00022)
Histidine biosynthesis, PRPP => histidine (M00026)
Citrate cycle, first carbon oxidation, oxaloacetate => 2-oxoglutarate (M00010)
Glycolysis, core module involving three-carbon compounds (M00002)
Pentose phosphate pathway, non-oxidative phase, fructose-6P => ribose-5P (M00007)
Proline biosynthesis, glutamate => proline (M00015)
Lysine biosynthesis, succinyl-DAP pathway, aspartate => lysine (M00016)
Isoleucine biosynthesis, threonine => 2-oxobutanoate => isoleucine (M00570)
Leucine biosynthesis, 2-oxoisovalerate => 2-oxoisocaproate (M00432)
Arginine biosynthesis, ornithine => arginine (M00844)
